One subsystem of Bordetella_SEED_model (cristalzucsd/Achromobacter_xylosoxidans), a genome-scale metabolic model of Achromobacter: 3 reactions and 4 genes.
The model file names no subsystems; reactions are grouped by the subsystem or pathway that their identifiers have in BiGG, VMH, KEGG or MetaCyc, so a group may be only a fragment of its pathway.

1. S-(hydroxymethyl)glutathione dehydrogenase, EC 1.-.-.-, 1.1.1.284
   NAD + S-(Hydroxymethyl)glutathione <-> NADH + H+ + S-Formylglutathione  (cytosol_0)
   Genes: fig|222.273.peg.314

2. D-Fructose-1,6-bisphosphate 1-phosphohydrolase, EC 3.1.3.11
   H2O + D-fructose-1,6-bisphosphate -> Phosphate + D-fructose-6-phosphate  (cytosol_0)
   Genes: fig|222.273.peg.1739 or fig|222.273.peg.963

3. D fructose 1 6 bisphosphate D glyceraldehyde 3 phosphate lyase glycerone phosphate forming, EC 4.1.2.13
   D-fructose-1,6-bisphosphate <-> Glycerone-phosphate + Glyceraldehyde3-phosphate  (cytosol_0)
   Genes: fig|222.273.peg.4860

Subsystem: Methane metabolism